One subsystem of Lactobacillus delbrueckii subsp. lactis CRL581 (Tjmoutinho/Lactobacillus), a genome-scale metabolic model of Lactobacillus delbrueckii subsp. lactis CRL581: 10 reactions and 6 genes.
The model file names no subsystems; reactions are grouped by the subsystem or pathway that their identifiers have in BiGG, VMH, KEGG or MetaCyc, so a group may be only a fragment of its pathway.

1. 2-amino-4-hydroxy-6-(D-erythro-1,2,3-trihydroxypropyl)-7,8-dihydropteridine glycolaldehyde-lyase, EC 4.1.2.25
   Dihydroneopterin ⇌ Glycolaldehyde + 6-hydroxymethyl dihydropterin  (cytosol)
   Genes: 1269760_._3_._peg_._1444

2. ATP:2-amino-4-hydroxy-6-hydroxymethyl-7,8-dihydropteridine 6'-pyrophosphotransferase, EC 2.7.6.3
   ATP + 6-hydroxymethyl dihydropterin ⇌ AMP + H+ + 2-Amino-4-hydroxy-6-hydroxymethyl-7-8-dihydropteridinediphosphate  (cytosol)
   Genes: 1269760_._3_._peg_._1443

3. 2-amino-4-hydroxy-6-hydroxymethyl-7,8-dihydropteridine-diphosphate:4-aminobenzoate 2-amino-4-hydroxydihydropteridine-6-methenyltransferase, EC 2.5.1.15
   ABEE + 2-Amino-4-hydroxy-6-hydroxymethyl-7-8-dihydropteridinediphosphate → PPi + H+ + Dihydropteroate  (cytosol)
   Genes: 1269760_._3_._peg_._1441 or 1269760_._3_._peg_._1812

4. 2-amino-4-hydroxy-6-hydroxymethyl-7,8-dihydropteridine:4-aminobenzoate 2-amino-4-hydroxydihydropteridine-6-methenyltransferase, EC 2.5.1.15
   ABEE + 6-hydroxymethyl dihydropterin ⇌ H2O + Dihydropteroate  (cytosol)
   Genes: 1269760_._3_._peg_._1441 or 1269760_._3_._peg_._1812

5. 7,8-dihydropteroate:L-glutamate ligase (ADP-forming), EC 6.3.2.12, 6.3.2.17
   ATP + L-Glutamate + Dihydropteroate → ADP + Phosphate + H+ + Dihydrofolate  (cytosol)
   Genes: (1269760_._3_._peg_._1442 or 1269760_._3_._peg_._913) and (1269760_._3_._peg_._1442 or 1269760_._3_._peg_._913)

6. GTP 8,9-hydrolase, EC 3.5.4.16
   H2O + GTP → Formamidopyrimidine nucleoside triphosphate  (cytosol)
   Genes: 1269760_._3_._peg_._1443

7. formamidopyrimidine nucleoside triphosphate amidohydrolase, EC 3.5.4.16
   H2O + Formamidopyrimidine nucleoside triphosphate ⇌ Formate + H+ + 2,5-Diaminopyrimidine nucleoside triphosphate  (cytosol)
   Genes: 1269760_._3_._peg_._1443

8. 2,5-Diaminopyrimidine nucleoside triphosphate mutase, EC 3.5.4.16
   2,5-Diaminopyrimidine nucleoside triphosphate ⇌ 2,5-Diamino-6-(5'-triphosphoryl-3',4'-trihydroxy-2'-oxopentyl)- amino-4-oxopyrimidine  (cytosol)
   Genes: 1269760_._3_._peg_._1443

9. 2-Amino-4-hydroxy-6-(erythro-1,2,3-trihydroxypropyl) dihydropteridine triphosphate hydrolase, EC 3.5.4.16
   2,5-Diamino-6-(5'-triphosphoryl-3',4'-trihydroxy-2'-oxopentyl)- amino-4-oxopyrimidine → H2O + 7,8-Dihydroneopterin 3'-triphosphate  (cytosol)
   Genes: 1269760_._3_._peg_._1443

10. Tetrahydrofolate:L-glutamate gamma-ligase (ADP-forming), EC 6.3.2.17
   ATP + L-Glutamate + Tetrahydrofolate → ADP + Phosphate + H+ + THF-L-glutamate  (cytosol)
   Genes: (1269760_._3_._peg_._1442 or 1269760_._3_._peg_._913) and (1269760_._3_._peg_._1442 or 1269760_._3_._peg_._913)

Genes: 1269760_._3_._peg_._1441, 1269760_._3_._peg_._1812, 1269760_._3_._peg_._1444, 1269760_._3_._peg_._1443, 1269760_._3_._peg_._1442, 1269760_._3_._peg_._913

Subsystem: Folate biosynthesis